One subsystem of Path2Models BMID000000141478, a genome-scale metabolic model of Acinetobacter baumannii (strain ATCC 17978 / NCDC KC 755): 32 reactions and 61 genes.
The model assigns no subsystems; reactions are grouped by the KEGG pathway of their KEGG reaction, so a group may be only a fragment of its pathway. Arrows are two-way because the pipeline did not curate directions.

reaction | equation | compartment | EC | gene rule | PMID
5-phosphoribosylamine:diphosphate phospho-alpha-D-ribosyltransferase (glutamate-amidating) | H2O + L-glutamine zwitterion + 5-phosphoribosyl diphosphate <-> diphosphate(3-) + 5-phosphonato-D-ribosylaminium(1-) + L-glutamate | intracellular | 2.4.2.14 | A1S_2251 or MetaCyc_GI0Q_2239_MONOMER | -
hydrogen-carbonate:L-glutamine amido-ligase (ADP-forming, carbamate-phosphorylating) | H2O + 2 ATP + L-glutamine zwitterion + bicarbonate <-> 2 H(+) + carbamoyl phosphate(2-) + 2 ADP + L-glutamate + phosphate | intracellular | 6.3.5.5 | A1S_2686 or A1S_2687 or MetaCyc_GI0Q_2675_MONOMER or MetaCyc_GI0Q_2674_MONOMER | -
carbamoyl-phosphate:L-aspartate carbamoyltransferase | H(+) + N-carbamoyl-L-aspartate(2-) + phosphate <-> carbamoyl phosphate(2-) + L-aspartate(1-) | intracellular | 2.1.3.2 | A1S_1190 or MetaCyc_GI0Q_1178_MONOMER | -
IMP:L-aspartate ligase (GDP-forming) | H(+) + IMP(2-) + L-aspartate(1-) + GTP <-> 2 H(+) + GDP(2-) + N(6)-(1,2-dicarboxylatoethyl)-AMP(4-) + phosphate | intracellular | 6.3.4.4 | A1S_1179 or MetaCyc_GI0Q_1167_MONOMER | -
N6-(1,2-dicarboxyethyl)AMP AMP-lyase (fumarate-forming) | AMP + fumarate(2-) <-> N(6)-(1,2-dicarboxylatoethyl)-AMP(4-) | intracellular | 4.3.2.2 | A1S_2441 or MetaCyc_GI0Q_2429_MONOMER | -
L-Asparagine amidohydrolase | NH4(+) + L-aspartate(1-) <-> L-asparagine zwitterion + H2O | intracellular | 3.5.1.1, 3.5.1.38, 3.5.5.4 | A1S_0424 or A1S_1466 or MetaCyc_GI0Q_412_MONOMER | -
L-aspartate:ammonia ligase (AMP-forming) | H(+) + diphosphate(3-) + AMP + L-asparagine zwitterion <-> NH4(+) + ATP + L-aspartate(1-) | intracellular | 6.3.1.1, 6.3.5.4 | A1S_0424 or A1S_1466 | -
aspartate racemase | D-aspartate(1-) <-> L-aspartate(1-) | intracellular | 5.1.1.13 | A1S_2202 or MetaCyc_GI0Q_2190_MONOMER | -
L-Aspartic acid:oxygen oxidoreductase (deaminating) | H2O + dioxygen + L-aspartate(1-) <-> NH4(+) + hydrogen peroxide + oxaloacetate | intracellular | 1.4.3.15, 1.4.3.16, 1.4.3.2 | A1S_2526 | -
L-Aspartate ammonia-lyase | NH4(+) + fumarate(2-) <-> L-aspartate(1-) | intracellular | 3.5.1.38, 4.3.1.1 | A1S_1726 or A1S_1466 or MetaCyc_GI0Q_1714_MONOMER | -
L-Aspartate:2-oxoglutarate aminotransferase | oxaloacetate + L-glutamate <-> 2-oxoglutarate + L-aspartate(1-) | intracellular | 2.6.1.1 | A1S_2508 or MetaCyc_GI0Q_2496_MONOMER | -
L-Alanine:2-oxoglutarate aminotransferase | pyruvate + L-glutamate <-> 2-oxoglutarate + L-alanine zwitterion | intracellular | 2.6.1.2 | A1S_1468 or MetaCyc_GI0Q_1456_MONOMER | -
L-Glutamate:NADP+ oxidoreductase (transaminating) | H(+) + 2-oxoglutarate + L-glutamine zwitterion + NADPH <-> NADP(+) + 2 L-glutamate | intracellular | 1.4.1.13 | A1S_3182 or A1S_3185 or A1S_1026 or A1S_2508 or A1S_3134 or MetaCyc_GI0Q_3175_MONOMER or MetaCyc_GI0Q_3176_MONOMER | -
L-glutamate:NAD+ oxidoreductase (transaminating) | H(+) + NADH(2-) + 2-oxoglutarate + L-glutamine zwitterion <-> NAD(+) + 2 L-glutamate | intracellular | 1.4.1.14 | A1S_3182 or A1S_3185 or A1S_1026 or A1S_2508 or A1S_3134 | -
L-glutamate:NAD+ oxidoreductase (deaminating) | H2O + NAD(+) + L-glutamate <-> H(+) + NADH(2-) + NH4(+) + 2-oxoglutarate | intracellular | 1.4.1.2, 1.4.1.3, 1.4.1.4 | A1S_3134 or A1S_1026 or A1S_2508 or A1S_3182 or A1S_3185 | -
L-Glutamate:NADP+ oxidoreductase (deaminating) | H2O + NADP(+) + L-glutamate <-> H(+) + NH4(+) + 2-oxoglutarate + NADPH | intracellular | 1.4.1.13, 1.4.1.2, 1.4.1.3, 1.4.1.4 | A1S_3134 or A1S_1026 or A1S_2508 or A1S_3182 or A1S_3185 or MetaCyc_GI0Q_3127_MONOMER or MetaCyc_GI0Q_1014_MONOMER or MetaCyc_GI0Q_3175_MONOMER or MetaCyc_GI0Q_3176_MONOMER | -
4-aminobutanoate:2-oxoglutarate aminotransferase | 4-oxobutanoate + L-glutamate <-> 4-aminobutanoate + 2-oxoglutarate | intracellular | 2.6.1.19 | A1S_3281 or MetaCyc_GI0Q_3274_MONOMER | -
4-aminobutyrate transaminase (pyruvate dependent) | 4-oxobutanoate + L-alanine zwitterion <-> 4-aminobutanoate + pyruvate | intracellular | 2.6.1.-, 2.6.1.96 | A1S_3281 | -
L-Alanine:glyoxylate aminotransferase | pyruvate + glycine <-> L-alanine zwitterion + glyoxylate | intracellular | 2.6.1.44 | A1S_1468 | -
L-Alanine:NAD+ oxidoreductase (deaminating) | H2O + L-alanine zwitterion + NAD(+) <-> H(+) + NADH(2-) + NH4(+) + pyruvate | intracellular | 1.4.1.1 | A1S_1468 | -
Succinate-semialdehyde:NAD+ oxidoreductase | 2 H(+) + NADH(2-) + succinate(2-) <-> 4-oxobutanoate + H2O + NAD(+) | intracellular | 1.2.1.16, 1.2.1.24 | A1S_3280 | -
(S)-1-pyrroline-5-carboxylate:NAD+ oxidoreductase | 2 H2O + (S)-1-pyrroline-5-carboxylate + NAD(+) <-> H(+) + NADH(2-) + L-glutamate | intracellular | 1.5.1.-, 1.5.1.12 | A1S_1528 | -
L-Glutamate:ammonia ligase (ADP-forming) | H(+) + L-glutamine zwitterion + ADP + phosphate <-> NH4(+) + ATP + L-glutamate | intracellular | 6.3.1.2 | A1S_2136 or A1S_2352 or A1S_0962 or A1S_1466 or MetaCyc_GI0Q_2124_MONOMER or MetaCyc_GI0Q_2339_MONOMER or MetaCyc_GI0Q_2340_MONOMER | -
L-Glutamine amidohydrolase | H2O + L-glutamine zwitterion <-> NH4(+) + L-glutamate | intracellular | 1.4.1.13, 1.4.7.1, 3.5.1.2, 3.5.1.38, 4.3.3.6, 6.3.5.4, 6.3.5.5 | A1S_0962 or A1S_1466 or A1S_2136 or A1S_2352 or MetaCyc_GI0Q_2032_MONOMER or MetaCyc_GI0Q_2033_MONOMER or MetaCyc_GI0Q_2034_MONOMER or MetaCyc_GI0Q_2675_MONOMER or MetaCyc_GI0Q_950_MONOMER or MetaCyc_GI0Q_2674_MONOMER or MetaCyc_GI0Q_3175_MONOMER or MetaCyc_GI0Q_3176_MONOMER | -
(S)-1-pyrroline-5-carboxylate:NADP+ oxidoreductase | 2 H2O + (S)-1-pyrroline-5-carboxylate + NADP(+) <-> H(+) + NADPH + L-glutamate | intracellular | 1.5.1.12 | A1S_1528 or MetaCyc_GI0Q_1516_MONOMER | -
L-glutamine:D-fructose-6-phosphate isomerase (deaminating) | L-glutamine zwitterion + beta-D-fructofuranose 6-phosphate(2-) <-> 2-ammonio-2-deoxy-D-glucopyranose 6-phosphate(1-) + L-glutamate | intracellular | 2.6.1.16 | A1S_3395 or A1S_3396 or A1S_1531 or MetaCyc_GI0Q_3388_MONOMER or MetaCyc_GI0Q_3389_MONOMER | -
L-aspartate:L-glutamine amido-ligase (AMP-forming) | H2O + ATP + L-glutamine zwitterion + L-aspartate(1-) <-> H(+) + diphosphate(3-) + AMP + L-asparagine zwitterion + L-glutamate | intracellular | 6.3.5.4 | A1S_0424 or A1S_1466 or A1S_3182 or A1S_3185 | -
L-Citrulline:L-aspartate ligase (AMP-forming) | H(+) + diphosphate(3-) + AMP + (N(omega)-L-arginino)succinate(1-) <-> L-citrulline zwitterion + ATP + L-aspartate(1-) | intracellular | 6.3.4.5 | A1S_1068 or A1S_1069 or MetaCyc_GI0Q_1056_MONOMER or MetaCyc_GI0Q_1057_MONOMER | -
L-alanine:oxaloacetate aminotransferase | pyruvate + L-aspartate(1-) <-> L-alanine zwitterion + oxaloacetate | intracellular | 2.6.1.12 | A1S_1468 | -
Carbon-dioxide:ammonia ligase (ADP-forming,carbamate-phosphorylating) | 3 H(+) + carbamoyl phosphate(2-) + 2 ADP + phosphate <-> CO(2) + NH4(+) + H2O + 2 ATP | intracellular | 6.3.4.16 | MetaCyc_GI0Q_2675_MONOMER | -
Succinate-semialdehyde:NADP+ oxidoreductase | 2 H(+) + succinate(2-) + NADPH <-> 4-oxobutanoate + H2O + NADP(+) | intracellular | 1.2.1.16, 1.2.1.79 | A1S_3280 or MetaCyc_GI0Q_841_MONOMER or MetaCyc_GI0Q_3273_MONOMER | -
2-(Nomega-L-arginino)succinate arginine-lyase (fumarate-forming) | L-argininium(1+) + fumarate(2-) <-> (N(omega)-L-arginino)succinate(1-) | intracellular | 4.3.2.1 | A1S_0259 or MetaCyc_GI0Q_252_MONOMER or MetaCyc_GI0Q_253_MONOMER | -

Genes: A1S_2251, MetaCyc_GI0Q_2239_MONOMER, A1S_2441, MetaCyc_GI0Q_2429_MONOMER, A1S_1179, MetaCyc_GI0Q_1167_MONOMER, A1S_2686, A1S_2687, MetaCyc_GI0Q_2675_MONOMER, MetaCyc_GI0Q_2674_MONOMER, A1S_1190, MetaCyc_GI0Q_1178_MONOMER, A1S_0424, A1S_1466, MetaCyc_GI0Q_412_MONOMER, A1S_2202, MetaCyc_GI0Q_2190_MONOMER, A1S_2526, A1S_2508, MetaCyc_GI0Q_2496_MONOMER, A1S_1068, A1S_1069, MetaCyc_GI0Q_1056_MONOMER, MetaCyc_GI0Q_1057_MONOMER, A1S_1726, MetaCyc_GI0Q_1714_MONOMER, A1S_0259, MetaCyc_GI0Q_252_MONOMER, MetaCyc_GI0Q_253_MONOMER, A1S_1468, MetaCyc_GI0Q_1456_MONOMER, A1S_3280, MetaCyc_GI0Q_841_MONOMER, MetaCyc_GI0Q_3273_MONOMER, A1S_3182, A1S_3185, A1S_1026, A1S_3134, MetaCyc_GI0Q_3175_MONOMER, MetaCyc_GI0Q_3176_MONOMER, MetaCyc_GI0Q_3127_MONOMER, MetaCyc_GI0Q_1014_MONOMER, A1S_3281, MetaCyc_GI0Q_3274_MONOMER, A1S_2136, A1S_2352, A1S_0962, MetaCyc_GI0Q_2124_MONOMER, MetaCyc_GI0Q_2339_MONOMER, MetaCyc_GI0Q_2340_MONOMER, MetaCyc_GI0Q_2032_MONOMER, MetaCyc_GI0Q_2033_MONOMER, MetaCyc_GI0Q_2034_MONOMER, MetaCyc_GI0Q_950_MONOMER, A1S_1528, MetaCyc_GI0Q_1516_MONOMER, A1S_3395, A1S_3396, A1S_1531, MetaCyc_GI0Q_3388_MONOMER, MetaCyc_GI0Q_3389_MONOMER

Subsystem: Alanine, aspartate and glutamate metabolism